Folate metabolism in Escherichia coli P02997067 6
Subsystem of AGORA2 Escherichia coli P02997067 6, a genome-scale metabolic model of Escherichia coli P02997067 6, version 2.01. It holds 24 reactions and 20 genes.

1. 4-amino-4-deoxychorismate synthase (ADCS), EC 2.6.1.85
   chorismate + L-glutamine -> 4-amino-4-deoxychorismate + L-glutamate  (cytosol)
   Genes: 1116131.3.2601_22.peg or 1116131.3.4283_21.peg

2. 4-aminobenzoate synthase (ADCL), EC 4.1.3.38
   4-amino-4-deoxychorismate -> 4-Aminobenzoate + H+ + Pyruvate  (cytosol)
   Genes: 1116131.3.1558.peg

3. dihydropteroate synthase (DHPS), EC 2.5.1.15
   2-Amino-4-hydroxy-6-hydroxymethyl-7,8-dihydropteridine + 4-Aminobenzoate -> Dihydropteroate + H2O  (cytosol)
   Genes: ECP029970676_RS21135

4. dihydrofolate synthase (DHFS), EC 6.3.2.12
   ATP + Dihydropteroate + L-glutamate -> ADP + 7,8-Dihydrofolate + H+ + phosphate  (cytosol)
   Genes: 1116131.3.3177_11_19.peg

5. dihydrofolate reductase (DHFOR2), EC 1.5.1.3
   7,8-Dihydrofolate + NADP+ <-> Folate + NADPH  (cytosol)
   Genes: ECP029970676_RS12100 or (ECP029970676_RS02550 or ECP029970676_RS23950)

6. Dihydrofolate Reductase (DHFR), EC 1.5.1.3
   7,8-Dihydrofolate + H+ + NADPH <-> NADP+ + 5,6,7,8-Tetrahydrofolate  (cytosol)
   Genes: 1116131.3.473_12.peg

7. TetrahydrofolateL-glutamate gamma-ligase (ADP-forming) (FPGS_tm), EC 6.3.2.17
   ATP + L-glutamate + 5,6,7,8-Tetrahydrofolate -> ADP + H+ + phosphate + Tetrahydrofolyl-[Glu](2)  (cytosol)
   Genes: 1116131.3.3177_11_19.peg

8. dihydropteroate synthase (FOLD3), EC 2.5.1.15
   2-Amino-4-hydroxy-6-hydroxymethyl-7,8-dihydropteridine diphosphate + 4-Aminobenzoate -> Dihydropteroate + Diphosphate  (cytosol)
   Genes: 1116131.3.4165.peg

9. Folylpolyglutamate Synthetase (10Fthf) (FPGS7), EC 6.3.2.17
   10-Formyltetrahydrofolate + ATP + 4 L-glutamate -> 10-formyltetrahydrofolate-[Glu](5) + ADP + 3 H2O + H+ + phosphate  (cytosol)
   Genes: ECP029970676_RS16220 and ECP029970676_RS16220

10. alkaline phosphatase (Dihydroneopterin) (AKP1), EC 3.1.3.1
   7,8-dihydroneopterin 3-triphosphate(4-) + 3 H2O -> Dihydroneopterin + 2 H+ + 3 phosphate  (cytosol)
   Genes: ECP029970676_RS04320

11. dihydroneopterin aldolase (DHNPA), EC 4.1.2.25
   Dihydroneopterin -> 2-Amino-4-hydroxy-6-hydroxymethyl-7,8-dihydropteridine + glycolaldehyde  (cytosol)
   Genes: 1116131.3.4039_7.peg

12. 2-amino-4-hydroxy-6-hydroxymethyldihydropteridine diphosphokinase (HPPK), EC 2.7.6.3
   2-Amino-4-hydroxy-6-hydroxymethyl-7,8-dihydropteridine + ATP -> 2-Amino-4-hydroxy-6-hydroxymethyl-7,8-dihydropteridine diphosphate + AMP + H+  (cytosol)
   Genes: 1116131.3.570.peg

13. Meso-diaminopimelate D-dehydrogenase (DAPMDH), EC 1.4.1.16
   meso-2,6-Diaminoheptanedioate + H2O + NADP+ <-> H+ + L-2-Amino-6-oxopimelate + NADPH + Ammonium  (cytosol)
   Genes: 1116131.3.3759.peg

14. Dihydroneopterin triphosphate pyrophosphatase (DNTPPA), EC 3.6.1.-
   7,8-dihydroneopterin 3-triphosphate(4-) + H2O -> Dihydroneopterin monophosphate + H+ + Diphosphate  (cytosol)

15. Dihydroneopterin monophosphate dephosphorylase (DNMPPA), EC 3.6.1.-
   Dihydroneopterin monophosphate + H2O -> Dihydroneopterin + phosphate  (cytosol)

16. 5-Formethyltetrahydrofolate Cyclo-Ligase (FTHFCL), EC 6.3.3.2
   5-formyltetrahydrofolate(2-) + ATP -> ADP + 5,10-Methenyltetrahydrofolate + phosphate  (cytosol)
   Genes: ECP029970676_RS19535

17. Methenyltetrahydrofolate Cyclohydrolase (MTHFC), EC 3.5.4.9
   H2O + 5,10-Methenyltetrahydrofolate <-> 10-Formyltetrahydrofolate + H+  (cytosol)
   Genes: ECP029970676_RS05085 and ECP029970676_RS05085

18. formyltetrahydrofolate deformylase (FTHFD), EC 3.5.1.10
   10-Formyltetrahydrofolate + H2O -> Formate + H+ + 5,6,7,8-Tetrahydrofolate  (cytosol)
   Genes: ECP029970676_RS09895

19. Methylenetetrahydrofolate Dehydrogenase (NADP) (MTHFD), EC 1.5.1.5
   5,10-Methylenetetrahydrofolate + NADP+ <-> 5,10-Methenyltetrahydrofolate + NADPH  (cytosol)
   Genes: ECP029970676_RS05085 and ECP029970676_RS05085

20. methylenetetrahydrofolate reductase NADPH2 (METFR), EC 1.5.1.20
   5-Methyltetrahydrofolate + NADP+ <-> 2 H+ + 5,10-Methylenetetrahydrofolate + NADPH  (cytosol)
   Genes: ECP029970676_RS25380

21. GTP 7, 8-8, 9-Dihydrolase (r0120), EC 3.5.4.16
   GTP + H2O -> Formamidopyrimidine nucleoside triphosphate  (cytosol)
   Genes: ECP029970676_RS15440

22. Formamidopyrimidine Nucleoside Triphosphate 7, 8-8, 9-Dihydrolase (r0775), EC 3.5.4.16
   Formamidopyrimidine nucleoside triphosphate + H2O -> 2,5-Diaminopyrimidine nucleoside triphosphate + Formate + H+  (cytosol)
   Genes: ECP029970676_RS15440

23. GTP 7, 8-8, 9-Dihydrolase (r0777), EC 3.5.4.16
   2,5-Diaminopyrimidine nucleoside triphosphate -> 2,5-Diamino-6-(5-triphosphoryl-3,4-trihydroxy-2-oxopentyl)- amino-4-oxopyrimidine  (cytosol)
   Genes: ECP029970676_RS15440

24. 2-Amino-4-Hydroxy-6- (Erythro-1, 2, 3-Trihydroxypropyl) Dihydropteridine Triphosphate 7, 8-8, 9-Dihydrolase (r0708), EC 3.5.4.16
   7,8-dihydroneopterin 3-triphosphate(4-) + H2O -> 2,5-Diamino-6-(5-triphosphoryl-3,4-trihydroxy-2-oxopentyl)- amino-4-oxopyrimidine  (cytosol)
   Genes: ECP029970676_RS15440

Genes: 1116131.3.1558.peg, 1116131.3.2601_22.peg, 1116131.3.4283_21.peg, ECP029970676_RS04320, 1116131.3.3759.peg, ECP029970676_RS12100, ECP029970676_RS02550, ECP029970676_RS23950, 1116131.3.473_12.peg, 1116131.3.3177_11_19.peg, 1116131.3.4039_7.peg, ECP029970676_RS21135, 1116131.3.4165.peg, ECP029970676_RS16220, ECP029970676_RS19535, ECP029970676_RS09895, 1116131.3.570.peg, ECP029970676_RS25380, ECP029970676_RS05085, ECP029970676_RS15440